Glycerolipid metabolism in an organism or community that the file does not name
Subsystem of CfelisWinnie (maureencarey/paradigm), a genome-scale metabolic model of an organism or community that the file does not name. It holds 14 reactions and 4 genes.
The model file names no subsystems; reactions are grouped by the subsystem or pathway that their identifiers have in BiGG, VMH, KEGG or MetaCyc, so a group may be only a fragment of its pathway.

- D-Glyceraldehyde + H+ + NADPH => Glycerol + NADP+ in the cytosol. Alcohol dehydrogenase  glycerol  NADP (EC 1.1.1.2, 1.1.1.72, 1.1.1.21, 1.1.1.372), encoded by CF000460.mRNA-p1 [CF000460_._mRNA-p1].
- 1-octadec-9-enoyl-sn-glycerol 3-phosphate + Palmitoyl-CoA (n-C16:0CoA) => CoA + 1-(9Z)-octadecenoyl,2-hexadecanoyl-sn-glycerol 3-phosphate in the cytosol. 1-octadec-9-enoyl-sn-glycerol 3-phosphateO-acyltransferase (n-C16:0) (CoA substrate), encoded by CF001385.mRNA-p1 [CF001385_._mRNA-p1].
- ATP + CoA + Octadecenoate (n-C18:1) => AMP + (11Z)-octadecenoyl-coa + Diphosphate in the cytosol. Long-chain acyl-CoA synthetase (18:1(11Z)), encoded by CF002679.mRNA-p1 [CF002679_._mRNA-p1].
- 1-octadec-11-enoyl-sn-glycerol 3-phosphate + (11Z)-octadecenoyl-coa => CoA + 1-(11Z)-octadecenoyl,2-(11Z)-octadecenoyl-sn-glycerol 3-phosphate in the cytosol. 1-octadec-11-enoyl-sn-glycerol 3-phosphate O-acyltransferase ((11Z)-C18:1) (CoA substrate), encoded by CF001385.mRNA-p1 [CF001385_._mRNA-p1].
- 1-octadec-9-enoyl-sn-glycerol 3-phosphate + (11Z)-octadecenoyl-coa => CoA + 1-(9Z)-octadecenoyl,2-(11Z)-octadecenoyl-sn-glycerol 3-phosphate in the cytosol. 1-octadec-9-enoyl-sn-glycerol 3-phosphateO-acyltransferase ((11Z)-C18:1) (CoA substrate), encoded by CF001385.mRNA-p1 [CF001385_._mRNA-p1].
- 1-hexadecanoyl-sn-glycerol 3-phosphate + (11Z)-octadecenoyl-coa => CoA + 1-hexadecanoyl,2-(11Z)-octadecenoyl-sn-glycerol 3-phosphate in the cytosol. 1-hexadecanoyl-sn-glycerol 3-phosphate O-acyltransferase ((11Z)-C18:1) (CoA substrate), encoded by CF001385.mRNA-p1 [CF001385_._mRNA-p1].
- 1-octadec-11-enoyl-sn-glycerol 3-phosphate + Palmitoyl-CoA (n-C16:0CoA) => CoA + 1-(11Z)-octadecenoyl,2-hexadecanoyl-sn-glycerol 3-phosphate in the cytosol. 1-octadec-11-enoyl-sn-glycerol 3-phosphate O-acyltransferase (n-C16:0) (CoA substrate), encoded by CF001385.mRNA-p1 [CF001385_._mRNA-p1].
- ATP + CoA + Octadecenoate (18:1(9Z)) => AMP + (9Z)-octadecenoyl-coa + Diphosphate in the cytosol. Long-chain acyl-CoA synthetase (18:1(9Z)), encoded by CF002679.mRNA-p1 [CF002679_._mRNA-p1].
- 1-octadec-9-enoyl-sn-glycerol 3-phosphate + (9Z)-octadecenoyl-coa => CoA + 1,2-di-(9Z)-octadecenoyl-sn-glycerol 3-phosphate in the cytosol. 1-octadec-9-enoyl-sn-glycerol 3-phosphateO-acyltransferase ((9Z)-C18:1) (CoA substrate), encoded by CF001385.mRNA-p1 [CF001385_._mRNA-p1].
- 1-hexadecanoyl-sn-glycerol 3-phosphate + (9Z)-octadecenoyl-coa => CoA + 1-hexadecanoyl,2-(9Z)-octadecenoyl-sn-glycerol 3-phosphate in the cytosol. 1-hexadecanoyl-sn-glycerol 3-phosphate O-acyltransferase ((9Z)-C18:1) (CoA substrate), encoded by CF001385.mRNA-p1 [CF001385_._mRNA-p1].
- 1-octadecanoyl-sn-glycerol 3-phosphate + (9Z)-octadecenoyl-coa => CoA + 1-octadecanoyl,2-(9Z)-octadecenoyl-sn-glycerol 3-phosphate in the cytosol. 1-octadecanoyl-sn-glycerol 3-phosphate O-acyltransferase ((9Z)-C18:1) (CoA substrate), encoded by CF001385.mRNA-p1 [CF001385_._mRNA-p1].
- 1-octadec-11-enoyl-sn-glycerol 3-phosphate + (9Z)-octadecenoyl-coa => CoA + 1-(11Z)-octadecenoyl,2-(9Z)-octadecenoyl-sn-glycerol 3-phosphate in the cytosol. 1-octadec-11-enoyl-sn-glycerol 3-phosphate O-acyltransferase ((9Z)-C18:1) (CoA substrate), encoded by CF001385.mRNA-p1 [CF001385_._mRNA-p1].
- 0.01 1 2 Diacylglycerol yeast specific + 0.02 Decanoyl-CoA (n-C10:0CoA) + 0.06 Dodecanoyl-CoA (n-C12:0CoA) + 0.17 Hexadecenoyl-CoA (n-C16:1CoA) + 0.09 Octadecynoyl CoA n C182CoA + 0.24 Octadecenoyl-CoA (n-C18:1CoA) + 0.27 Palmitoyl-CoA (n-C16:0CoA) + 0.05 Stearoyl-CoA (n-C18:0CoA) + 0.1 Tetradecanoyl-CoA (n-C14:0CoA) => CoA + 0.01 Triglyceride yeast specific in the cytosol. Triglycerol synthesis, encoded by CF003147.mRNA-p1 [CF003147_._mRNA-p1].
- ATP + CoA + Octadecanoate (n-C18:0) => AMP + Octadecanoyl-coa + Diphosphate in the cytosol. Long-chain acyl-CoA synthetase (18:0), encoded by CF002679.mRNA-p1 [CF002679_._mRNA-p1].

Genes: CF000460.mRNA-p1, CF001385.mRNA-p1, CF002679.mRNA-p1, CF003147.mRNA-p1